filtered-Reactions.tbl (DriesClose/Validation-PaRMMoSaHN): D-fructuronate degradation
Organism: an organism or community that the file does not name
6 reactions and 6 genes.

1. D-mannonate hydro-lyase (rxn03885_c0), EC 4.2.1.8
   D-Mannonate => H2O + 2-keto-3-deoxygluconate  (cytosol)
   Genes: BPNJPA_06310 or BPNJPA_12420 or BPNJPA_12425

2. ATP:2-dehydro-3-deoxy-D-gluconate 6-phosphotransferase (rxn01123_c0), EC 2.7.1.178, 2.7.1.45
   ATP + 2-keto-3-deoxygluconate => H+ + ADP + 2-Keto-3-deoxy-6-phosphogluconate  (cytosol)
   Genes: BPNJPA_12330

3. 2-dehydro-3-deoxy-D-gluconate-6-phosphate D-glyceraldehyde-3-phosphate-lyase (rxn03884_c0), EC 4.1.2.55, 4.1.2.14
   2-Keto-3-deoxy-6-phosphogluconate <=> Pyruvate + Glyceraldehyde3-phosphate  (cytosol)
   Genes: BPNJPA_12335

4. 2-dehydro-3-deoxy-D-galactonate-6-phosphate D-glyceraldehyde-3-phosphate-lyase (pyruvate-forming) (rxn00783_c0), EC 4.1.2.55, 4.1.2.14
   2-Dehydro-3-deoxy-D-galactonate 6-phosphate <=> Pyruvate + Glyceraldehyde3-phosphate  (cytosol)
   Genes: BPNJPA_12335

5. D-4-Hydroxy-2-oxoglutarate glyoxylate-lyase (rxn15044_c0), EC 4.1.1.112, 4.1.1.3, 7.2.4.2
   (2R)-2-hydroxy-4-oxopentanedioate <=> Pyruvate + Glyoxalate  (cytosol)
   Genes: BPNJPA_07125 or BPNJPA_12335

6. ATP:2-dehydro-3-deoxy-D-gluconate 6-phosphotransferase (rxn15220_c0), EC 2.7.1.178, 2.7.1.45
   ATP + 2-keto-3-deoxygluconate => H+ + ADP + 2-Dehydro-3-deoxy-D-galactonate 6-phosphate  (cytosol)
   Genes: BPNJPA_12330

Genes: BPNJPA_12335, BPNJPA_12330, BPNJPA_06310, BPNJPA_12420, BPNJPA_12425, BPNJPA_07125